One subsystem of B_wexlerae (DriesClose/Validation-PaRMMoSaHN), a genome-scale metabolic model of an organism or community that the file does not name: 4 reactions and 3 genes.

1. 5-Methyltetrahydropteroyltri-L-glutamate:L-homocysteine S-methyltransferase, EC 2.1.1.14
   Homocysteine + 5-Methyltetrahydropteroyltri-L-glutamate => L-Methionine + Tetrahydropteroyltri-L-glutamate  (cytosol)

2. ATP:L-methionine S-adenosyltransferase, EC 2.5.1.6, 2.4.2.13
   H2O + ATP + L-Methionine => PPi + Phosphate + H+ + S-Adenosyl-L-methionine  (cytosol)
   Genes: KMAKEL_04180 or KMAKEL_07945 or KMAKEL_16490

3. 5-methyltetrahydropteroyltri-L-glutamate:L-selenohomocysteine Se-methyltransferase, EC 2.1.1.14
   5-Methyltetrahydropteroyltri-L-glutamate + Selenohomocysteine <=> Tetrahydropteroyltri-L-glutamate + Selenomethionine  (cytosol)

4. ATP:L-selenomethione S-adenosyltransferase, EC 2.5.1.6, 2.4.2.13
   H2O + ATP + Selenomethionine => PPi + Phosphate + H+ + Se-Adenosylselenomethionine  (cytosol)
   Genes: KMAKEL_04180 or KMAKEL_07945 or KMAKEL_16490

Genes: KMAKEL_04180, KMAKEL_07945, KMAKEL_16490

Subsystem: S-adenosyl-L-methionine cycle II